Path2Models BMID000000141101: Pentose phosphate pathway
Organism: Streptococcus pyogenes serotype M6 (strain ATCC BAA-946 / MGAS10394)
25 reactions and 34 genes.
The model assigns no subsystems; reactions are grouped by the KEGG pathway of their KEGG reaction, so a group may be only a fragment of its pathway. Arrows are two-way because the pipeline did not curate directions.

reaction | equation | compartment | EC | gene rule | PMID
D-fructose-1,6-bisphosphate D-glyceraldehyde-3-phosphate-lyase (glycerone-phosphate-forming) | D-fructofuranose 1,6-bisphosphate(4-) <=> D-glyceraldehyde 3-phosphate + glycerone phosphate | intracellular | 4.1.2.13 | M6_Spy1616 or MetaCyc_GHNO_1689_MONOMER | -
D-glyceraldehyde 3-phosphate:NADP+ oxidoreductase | H2O + NADP(+) + D-glyceraldehyde 3-phosphate <=> 2 H(+) + 3-phospho-D-glycerate + NADPH | intracellular | 1.2.1.9 | M6_Spy1093 or MetaCyc_GHNO_1153_MONOMER | -
2-dehydro-3-deoxy-D-gluconate-6-phosphate D-glyceraldehyde-3-phosphate-lyase | pyruvate + D-glyceraldehyde 3-phosphate <=> 2-dehydro-3-deoxy-6-phosphonato-D-gluconate(3-) | intracellular | 4.1.2.-, 4.1.2.14 | M6_Spy0548 or MetaCyc_GHNO_604_MONOMER | -
ATP:2-dehydro-3-deoxy-D-gluconate 6-phosphotransferase | H(+) + 2-dehydro-3-deoxy-6-phosphonato-D-gluconate(3-) + ADP <=> ATP + 2-dehydro-3-deoxy-D-gluconate | intracellular | 2.7.1.45 | M6_Spy0547 or MetaCyc_GHNO_603_MONOMER | -
6-Phospho-D-gluconate hydro-lyase(2-dehydro-3-deoxy-6-phospho-D-gluconate-forming) | H2O + 2-dehydro-3-deoxy-6-phosphonato-D-gluconate(3-) <=> 6-phosphonatooxy-D-gluconate | intracellular | 4.2.1.12 | - | -
6-Phospho-D-glucono-1,5-lactone lactonohydrolase | H2O + 6-O-phosphono-D-glucono-1,5-lactone <=> H(+) + 6-phosphonatooxy-D-gluconate | intracellular | 3.1.1.31 | - | -
6-phospho-D-gluconate:NADP+ 2-oxidoreductase (decarboxylating) | CO(2) + D-ribulose 5-phosphate(2-) + NADPH <=> 6-phosphonatooxy-D-gluconate + NADP(+) | intracellular | 1.1.1.-, 1.1.1.44 | - | -
ATP:D-Gluconate 6-phosphotransferase | H(+) + 6-phosphonatooxy-D-gluconate + ADP <=> ATP + D-gluconate | intracellular | 2.7.1.12 | MetaCyc_GHNO_1501_MONOMER | -
D-Glucono-1,5-lactone lactonohydrolase | H2O + D-glucono-1,5-lactone <=> H(+) + D-gluconate | intracellular | 3.1.1.17 | - | -
D-glucose-6-phosphate:NADP+ 1-oxidoreductase | H(+) + 6-O-phosphono-D-glucono-1,5-lactone + NADPH <=> NADP(+) + beta-D-glucose 6-phosphate(2-) | intracellular | 1.1.1.49 | - | -
alpha-D-Glucose 6-phosphate ketol-isomerase | alpha-D-glucose 6-phosphate(2-) <=> beta-D-glucose 6-phosphate(2-) | intracellular | 5.1.3.15, 5.3.1.9 | M6_Spy0219 | -
2-deoxy-D-ribose-5-phosphate acetaldehyde-lyase (D-glyceraldehyde-3-phosphate-forming) | D-glyceraldehyde 3-phosphate + acetaldehyde <=> 2-deoxy-D-ribofuranose 5-phosphate(2-) | intracellular | 4.1.2.4 | M6_Spy1597 or MetaCyc_GHNO_1670_MONOMER | -
2-deoxy-D-ribose 1-phosphate 1,5-phosphomutase | 2-deoxy-alpha-D-ribose 1-phosphate(2-) <=> 2-deoxy-D-ribofuranose 5-phosphate(2-) | intracellular | 5.4.2.7 | M6_Spy0713 or MetaCyc_GHNO_770_MONOMER | -
Sedoheptulose-7-phosphate:D-glyceraldehyde-3-phosphate glycolaldehyde transferase | sedoheptulose 7-phosphate(2-) + D-glyceraldehyde 3-phosphate <=> D-xylulose 5-phosphate(2-) + D-ribose 5-phosphate | intracellular | 2.2.1.1 | M6_Spy1423 or MetaCyc_GHNO_1495_MONOMER | -
ATP:D-ribose-5-phosphate diphosphotransferase | H(+) + AMP + 5-phosphoribosyl diphosphate <=> ATP + D-ribose 5-phosphate | intracellular | 2.7.6.1 | M6_Spy0018 or M6_Spy0843 or MetaCyc_GHNO_52_MONOMER or MetaCyc_GHNO_903_MONOMER | -
D-Ribose 1,5-phosphomutase | alpha-D-ribose 1-phosphate(2-) <=> D-ribose 5-phosphate | intracellular | 5.4.2.2, 5.4.2.7 | M6_Spy0713 or M6_Spy0927 or MetaCyc_GHNO_770_MONOMER | -
D-ribose-5-phosphate aldose-ketose-isomerase | D-ribulose 5-phosphate(2-) <=> D-ribose 5-phosphate | intracellular | 5.3.1.20, 5.3.1.6 | M6_Spy0712 or MetaCyc_GHNO_769_MONOMER | -
D-Ribulose-5-phosphate 3-epimerase | D-xylulose 5-phosphate(2-) <=> D-ribulose 5-phosphate(2-) | intracellular | 5.1.3.1 | M6_Spy0256 or MetaCyc_GHNO_306_MONOMER | -
D-Fructose 6-phosphate:D-glyceraldehyde-3-phosphate glycolaldehyde transferase | D-xylulose 5-phosphate(2-) + D-erythrose 4-phosphate(2-) <=> D-glyceraldehyde 3-phosphate + beta-D-fructofuranose 6-phosphate(2-) | intracellular | 2.2.1.1 | M6_Spy1423 or MetaCyc_GHNO_1495_MONOMER | -
sedoheptulose-7-phosphate:D-glyceraldehyde-3-phosphate glyceronetransferase | D-erythrose 4-phosphate(2-) + beta-D-fructofuranose 6-phosphate(2-) <=> sedoheptulose 7-phosphate(2-) + D-glyceraldehyde 3-phosphate | intracellular | 2.2.1.2 | M6_Spy1424 or M6_Spy1669 or MetaCyc_GHNO_1496_MONOMER or MetaCyc_GHNO_1749_MONOMER or MetaCyc_GHNO_1823_MONOMER | -
D-Xylulose 5-phosphate D-glyceraldehyde-3-phosphate-lyase (adding phosphate; acetyl-phosphate-forming) | H2O + acetyl phosphate(2-) + D-glyceraldehyde 3-phosphate <=> D-xylulose 5-phosphate(2-) + phosphate | intracellular | 4.1.2.22, 4.1.2.9 | - | -
ATP:D-fructose-6-phosphate 1-phosphotransferase | H(+) + D-fructofuranose 1,6-bisphosphate(4-) + ADP <=> ATP + beta-D-fructofuranose 6-phosphate(2-) | intracellular | 2.7.1.11 | M6_Spy0976 or MetaCyc_GHNO_1036_MONOMER | -
alpha-D-Glucose 6-phosphate ketol-isomerase | beta-D-fructofuranose 6-phosphate(2-) <=> alpha-D-glucose 6-phosphate(2-) | intracellular | 5.3.1.9 | M6_Spy0219 or MetaCyc_GHNO_269_MONOMER | -
D-Fructose-1,6-bisphosphate 1-phosphohydrolase | H2O + D-fructofuranose 1,6-bisphosphate(4-) <=> beta-D-fructofuranose 6-phosphate(2-) + phosphate | intracellular | 3.1.3.11 | M6_Spy0976 or MetaCyc_GHNO_1581_MONOMER | -
ADP:D-fructose-6-phosphate 1-phosphotransferase | H(+) + AMP + D-fructofuranose 1,6-bisphosphate(4-) <=> ADP + beta-D-fructofuranose 6-phosphate(2-) | intracellular | 2.7.1.146 | M6_Spy0976 | -

Genes: M6_Spy1616, MetaCyc_GHNO_1689_MONOMER, M6_Spy0976, MetaCyc_GHNO_1036_MONOMER, M6_Spy0219, MetaCyc_GHNO_269_MONOMER, M6_Spy1093, MetaCyc_GHNO_1153_MONOMER, M6_Spy0548, MetaCyc_GHNO_604_MONOMER, M6_Spy0713, MetaCyc_GHNO_770_MONOMER, M6_Spy1597, MetaCyc_GHNO_1670_MONOMER, M6_Spy0018, M6_Spy0843, MetaCyc_GHNO_52_MONOMER, MetaCyc_GHNO_903_MONOMER, M6_Spy0927, M6_Spy1423, MetaCyc_GHNO_1495_MONOMER, M6_Spy0712, MetaCyc_GHNO_769_MONOMER, M6_Spy0256, MetaCyc_GHNO_306_MONOMER, M6_Spy0547, MetaCyc_GHNO_603_MONOMER, M6_Spy1424, M6_Spy1669, MetaCyc_GHNO_1496_MONOMER, MetaCyc_GHNO_1749_MONOMER, MetaCyc_GHNO_1823_MONOMER, MetaCyc_GHNO_1581_MONOMER, MetaCyc_GHNO_1501_MONOMER